One subsystem of SRR9205544.asm1 (Gibbons-Lab/2021_microbiome_course_data), a genome-scale metabolic model of an organism or community that the file does not name: 13 reactions and 17 genes.
The model file names no subsystems; reactions are grouped by the subsystem or pathway that their identifiers have in BiGG, VMH, KEGG or MetaCyc, so a group may be only a fragment of its pathway.

reaction | equation | compartment | EC | gene rule | PMID
4-hydroxy-L-threonine aldolase | 4-Hydroxy-L-threonine ⇌ Glycolaldehyde + Glycine | cytosol | - | - | -
Glycine hydroxymethyltransferase, reversible | L-Serine + 5,6,7,8-Tetrahydrofolate ⇌ Glycine + H2O + 5,10-Methylenetetrahydrofolate | cytosol | 2.1.2.1 | k141_14_76 or k141_99_79 | -
Glycine C-acetyltransferase | Acetyl-CoA + Glycine ⇌ L-2-Amino-3-oxobutanoate + CoA | cytosol | 2.3.1.29, 2.3.1.37 | k141_28_136 or k141_35_101 | -
(S)-alpha-hydroxyglutarate dehydrogenase | (S)-2-Hydroxyglutarate + NAD+ ⇌ 2-Oxoglutarate + H+ + NADH | cytosol | 1.1.1.272, 1.1.1.399 | k141_45_20 | -
D-serine dehydrogenase | NADP+ + D-Serine ⇌ 2-Aminomalonate semialdehyde + H+ + NADPH | cytosol | - | k141_15_12 | -
L-serine dehydrogenase | NADP+ + L-Serine ⇌ 2-Aminomalonate semialdehyde + H+ + NADPH | cytosol | 1.1.1.276 | k141_15_12 | -
Homoserine dehydrogenase  NADH   irreversible | L-Aspartate 4-semialdehyde + H+ + NADH → L-Homoserine + NAD+ | cytosol | 1.1.1.3 | k141_51_173 | -
Phosphoglycerate dehydrogenase | 3-Phospho-D-glycerate + NAD+ → 3-Phosphohydroxypyruvate + H+ + NADH | cytosol | 1.1.1.95 | k141_100_178 or k141_25_33 or k141_45_20 or k141_88_60 | -
Phosphoserine transaminase | 3-Phosphohydroxypyruvate + L-Glutamate → 2-Oxoglutarate + O-Phospho-L-serine | cytosol | 2.6.1.52 | k141_25_32 or k141_92_162 | -
Phosphoserine phosphatase (L-serine) | H2O + O-Phospho-L-serine → Phosphate + L-Serine | cytosol | 3.1.3.3 | k141_14_167 | -
L-serine deaminase | L-Serine → Ammonium + Pyruvate | cytosol | 4.3.1.15, 4.3.1.17, 4.3.1.19 | k141_100_54 | -
D-serine deaminase | D-Serine → Ammonium + Pyruvate | cytosol | 4.3.1.18 | k141_100_54 | -
L-threonine dehydrogenase | NAD+ + L-Threonine → L-2-Amino-3-oxobutanoate + H+ + NADH | cytosol | 1.1.1.103 | k141_100_61 or k141_28_135 or k141_88_93 | -

Subsystem: Glycine and Serine Metabolism